Aminoacyl-tRNA biosynthesis in Escherichia coli O139:H28 (strain E24377A / ETEC)
Subsystem of Path2Models BMID000000141502, a genome-scale metabolic model of Escherichia coli O139:H28 (strain E24377A / ETEC). It holds 23 reactions and 54 genes.
The model assigns no subsystems; reactions are grouped by the KEGG pathway of their KEGG reaction, so a group may be only a fragment of its pathway. Arrows are two-way because the pipeline did not curate directions.

1. selenophosphate:L-seryl-tRNASec selenium transferase, EC 2.9.1.1
   H(+) + phosphate + L-selenocysteinyl-tRNA(Sec) ⇌ selenophosphate + L-seryl-tRNA(Sec)  (intracellular)
   Genes: EcE24377A_3272 or EcE24377A_4089 or MetaCyc_GH7P_537_MONOMER or MetaCyc_GH7P_4066_MONOMER

2. L-serine:tRNASec ligase (AMP-forming), EC 6.1.1.11
   H(+) + ATP + L-serine + tRNA(Sec) ⇌ diphosphate(3-) + AMP + L-seryl-tRNA(Sec)  (intracellular)
   Genes: EcE24377A_0968 or MetaCyc_GH7P_962_MONOMER

3. L-glutamate:tRNA(Glu) ligase (AMP-forming), EC 6.1.1.17, 6.1.1.24
   ATP + L-glutamate + tRNA(Glu) ⇌ diphosphate(3-) + AMP + L-glutamyl-tRNA(Glu)  (intracellular)
   Genes: EcE24377A_2689 or MetaCyc_GH7P_2670_MONOMER

4. L-Isoleucine:tRNA(Ile) ligase (AMP-forming), EC 6.1.1.5
   H(+) + diphosphate(3-) + AMP + L-isoleucyl-tRNA(Ile) ⇌ L-isoleucine zwitterion + ATP + tRNA(Ile)  (intracellular)
   Genes: EcE24377A_0026 or MetaCyc_GH7P_26_MONOMER

5. L-Asparagine:tRNA(Asn) ligase (AMP-forming), EC 6.1.1.22
   H(+) + diphosphate(3-) + AMP + Asn-tRNA(Asn) ⇌ L-asparagine zwitterion + ATP + tRNA(Asn)  (intracellular)
   Genes: EcE24377A_1030 or MetaCyc_GH7P_1022_MONOMER

6. L-Histidine:tRNA(His) ligase (AMP-forming), EC 6.1.1.21
   H(+) + diphosphate(3-) + AMP + L-histidyl-tRNA(His) ⇌ L-histidine zwitterion + ATP + tRNA(His)  (intracellular)
   Genes: EcE24377A_2798 or MetaCyc_GH7P_2779_MONOMER

7. L-Phenylalanine:tRNA(Ala) ligase (AMP-forming), EC 6.1.1.20
   H(+) + diphosphate(3-) + AMP + L-phenylalanyl-tRNA(Phe) ⇌ ATP + tRNA(Phe) + L-phenylalanine  (intracellular)
   Genes: EcE24377A_1932 or EcE24377A_1933 or MetaCyc_GH7P_1917_MONOMER or MetaCyc_GH7P_1918_MONOMER

8. L-Arginine:tRNA(Arg) ligase (AMP-forming), EC 6.1.1.19
   2 H(+) + diphosphate(3-) + AMP + Arg-tRNA(Arg) ⇌ ATP + L-argininium(1+) + tRNA(Arg)  (intracellular)
   Genes: EcE24377A_2108 or MetaCyc_GH7P_2093_MONOMER

9. L-Glutamine:tRNA(Gln) ligase (AMP-forming), EC 6.1.1.18
   H(+) + diphosphate(3-) + AMP + Gln-tRNA(Gln) ⇌ ATP + L-glutamine zwitterion + tRNA(Gln)  (intracellular)
   Genes: EcE24377A_0706 or MetaCyc_GH7P_701_MONOMER

10. L-Cysteine:tRNA(Cys) ligase (AMP-forming), EC 6.1.1.16
   H(+) + ATP + L-cysteine zwitterion + tRNA(Cys) ⇌ diphosphate(3-) + AMP + L-cysteinyl-tRNA(Cys)  (intracellular)
   Genes: EcE24377A_0566 or MetaCyc_GH7P_562_MONOMER

11. glycine:tRNA(Gly) ligase (AMP-forming), EC 6.1.1.14
   H(+) + diphosphate(3-) + AMP + glycyl-tRNA(Gly) ⇌ glycine + ATP + tRNA(Gly)  (intracellular)
   Genes: EcE24377A_4054 or EcE24377A_4055 or MetaCyc_GH7P_4032_MONOMER or MetaCyc_GH7P_4033_MONOMER

12. L-Aspartate:tRNA(Asp) ligase (AMP-forming), EC 6.1.1.12, 6.1.1.23
   ATP + L-aspartate(1-) + tRNA(Asp) ⇌ diphosphate(3-) + AMP + L-aspartyl-tRNA(Asn)  (intracellular)
   Genes: EcE24377A_2096 or MetaCyc_GH7P_2081_MONOMER

13. L-Serine:tRNA(Ser) ligase (AMP-forming), EC 6.1.1.11
   H(+) + diphosphate(3-) + AMP + L-seryl-tRNA(Ser) ⇌ ATP + L-serine + tRNA(Ser)  (intracellular)
   Genes: EcE24377A_0968 or MetaCyc_GH7P_962_MONOMER

14. L-Methionine:tRNAMet ligase (AMP-forming), EC 6.1.1.10
   H(+) + diphosphate(3-) + AMP + Met-tRNA(Met) ⇌ ATP + L-methionine zwitterion + tRNA(Met)  (intracellular)
   Genes: EcE24377A_2404 or MetaCyc_GH7P_2387_MONOMER

15. L-Valine:tRNAVal ligase (AMP-forming), EC 6.1.1.9
   H(+) + diphosphate(3-) + AMP + L-valyl-tRNA(Val) ⇌ L-valine zwitterion + ATP + tRNA(Val)  (intracellular)
   Genes: EcE24377A_4829 or MetaCyc_GH7P_4810_MONOMER

16. L-Alanine:tRNA(Ala) ligase (AMP-forming), EC 6.1.1.7
   H(+) + diphosphate(3-) + AMP + Ala-tRNA(Ala) ⇌ ATP + L-alanine zwitterion + tRNA(Ala)  (intracellular)
   Genes: EcE24377A_2980 or MetaCyc_GH7P_2964_MONOMER

17. L-Lysine:tRNALys ligase (AMP-forming), EC 6.1.1.6
   H(+) + ATP + L-lysinium(1+) + MNXM95609 ⇌ diphosphate(3-) + AMP + L-lysyl-tRNA(Lys)  (intracellular)
   Genes: EcE24377A_3216 or EcE24377A_4684 or EcE24377A_4714 or MetaCyc_GH7P_4695_MONOMER or MetaCyc_GH7P_3199_MONOMER or MetaCyc_GH7P_4665_MONOMER

18. L-Leucine:tRNA(Leu) ligase (AMP-forming), EC 6.1.1.4
   H(+) + diphosphate(3-) + AMP + Leu-tRNA(Leu) ⇌ L-leucine zwitterion + ATP + tRNA(Leu)  (intracellular)
   Genes: EcE24377A_0668 or MetaCyc_GH7P_663_MONOMER

19. L-Threonine:tRNA(Thr) ligase (AMP-forming), EC 6.1.1.3
   H(+) + diphosphate(3-) + AMP + L-threonyl-tRNA(Thr) ⇌ L-threonine zwitterion + ATP + tRNA(Thr)  (intracellular)
   Genes: EcE24377A_1937 or MetaCyc_GH7P_1922_MONOMER

20. L-Tryptophan -tRNA(Trp) ligase (AMP-forming), EC 6.1.1.2
   H(+) + diphosphate(3-) + AMP + L-tryptophyl-tRNA(Trp) ⇌ ATP + tRNA(Trp) + L-tryptophan zwitterion  (intracellular)
   Genes: EcE24377A_3853 or MetaCyc_GH7P_3833_MONOMER

21. L-Tyrosine:tRNA(Tyr) ligase (AMP-forming), EC 6.1.1.1
   H(+) + diphosphate(3-) + AMP + L-tyrosyl-tRNA(Tyr) ⇌ ATP + L-tyrosine zwitterion + tRNA(Tyr)  (intracellular)
   Genes: EcE24377A_1847 or MetaCyc_GH7P_1832_MONOMER

22. L-proline:tRNA(Pro) ligase (AMP-forming), EC 6.1.1.15
   H(+) + diphosphate(3-) + AMP + L-prolyl-tRNA(Pro) ⇌ L-proline + ATP + tRNA(Pro)  (intracellular)
   Genes: EcE24377A_0201 or MetaCyc_GH7P_1996_MONOMER or MetaCyc_GH7P_199_MONOMER

23. 10-Formyltetrahydrofolate:L-methionyl-tRNA N-formyltransferase, EC 2.1.2.9
   (6S)-5,6,7,8-tetrahydrofolate + N-formylmethionyl-tRNA(fMet) ⇌ 10-formyltetrahydrofolate(2-) + Met-tRNA(Met)  (intracellular)
   Genes: EcE24377A_3770

Genes: EcE24377A_3272, EcE24377A_4089, MetaCyc_GH7P_537_MONOMER, MetaCyc_GH7P_4066_MONOMER, EcE24377A_3770, EcE24377A_2689, MetaCyc_GH7P_2670_MONOMER, EcE24377A_0026, MetaCyc_GH7P_26_MONOMER, EcE24377A_1030, MetaCyc_GH7P_1022_MONOMER, EcE24377A_2798, MetaCyc_GH7P_2779_MONOMER, EcE24377A_1932, EcE24377A_1933, MetaCyc_GH7P_1917_MONOMER, MetaCyc_GH7P_1918_MONOMER, EcE24377A_2108, MetaCyc_GH7P_2093_MONOMER, EcE24377A_0706, MetaCyc_GH7P_701_MONOMER, EcE24377A_0566, MetaCyc_GH7P_562_MONOMER, EcE24377A_4054, EcE24377A_4055, MetaCyc_GH7P_4032_MONOMER, MetaCyc_GH7P_4033_MONOMER, EcE24377A_2096, MetaCyc_GH7P_2081_MONOMER, EcE24377A_0968, MetaCyc_GH7P_962_MONOMER, EcE24377A_2404, MetaCyc_GH7P_2387_MONOMER, EcE24377A_4829, MetaCyc_GH7P_4810_MONOMER, EcE24377A_2980, MetaCyc_GH7P_2964_MONOMER, EcE24377A_3216, EcE24377A_4684, EcE24377A_4714, MetaCyc_GH7P_4695_MONOMER, MetaCyc_GH7P_3199_MONOMER, MetaCyc_GH7P_4665_MONOMER, EcE24377A_0668, MetaCyc_GH7P_663_MONOMER, EcE24377A_1937, MetaCyc_GH7P_1922_MONOMER, EcE24377A_3853, MetaCyc_GH7P_3833_MONOMER, EcE24377A_1847, MetaCyc_GH7P_1832_MONOMER, EcE24377A_0201, MetaCyc_GH7P_1996_MONOMER, MetaCyc_GH7P_199_MONOMER